One subsystem of test (arendma/Crekapp), a genome-scale metabolic model of an organism or community that the file does not name: 33 reactions and 17 genes.

- beta-D-fructose 2-phosphate + H2O => beta-D-fructose + Phosphate in the chloroplast. D-Fructose 2-phosphate phosphatase (EC 3.1.3.-), no gene assigned.
- ATP + beta-D-fructose => ADP + D-fructose 1-phosphate + H+ in the chloroplast. ATP:D-fructose 1-phosphotransferase (EC 2.7.1.3), encoded by A0A2K3E7Q3.
- D-fructose 1-phosphate => pmet_FPGPL in the chloroplast. D-Fructose 1-phosphate D-glyceraldehyde-3-phosphate-lyase (arm), encoded by A8JCY4 or A8I9H5.
- 4.5687e-05 prot_A8JCY4 [cytosol] + pmet_FPGPL [chloroplast] => Dihydroxyacetone phosphate [chloroplast] + D-Glyceraldehyde [chloroplast]. D-Fructose 1-phosphate D-glyceraldehyde-3-phosphate-lyase (No1), encoded by A8JCY4.
- Dihydroxyacetone phosphate + D-Glyceraldehyde => pmet_FPGPL_REV in the chloroplast. D-Fructose 1-phosphate D-glyceraldehyde-3-phosphate-lyase (reversible) (arm), encoded by A8JCY4 or A8I9H5.
- 0.13889 prot_A8JCY4 [cytosol] + pmet_FPGPL_REV [chloroplast] => D-fructose 1-phosphate [chloroplast]. D-Fructose 1-phosphate D-glyceraldehyde-3-phosphate-lyase (reversible) (No1), encoded by A8JCY4.
- 0.13889 prot_A8I9H5 [cytosol] + pmet_FPGPL_REV [chloroplast] => D-fructose 1-phosphate [chloroplast]. D-Fructose 1-phosphate D-glyceraldehyde-3-phosphate-lyase (reversible) (No2), encoded by A8I9H5.
- 4.5687e-05 prot_A8I9H5 [cytosol] + pmet_FPGPL [chloroplast] => Dihydroxyacetone phosphate [chloroplast] + D-Glyceraldehyde [chloroplast]. D-Fructose 1-phosphate D-glyceraldehyde-3-phosphate-lyase (No2), encoded by A8I9H5.
- beta-D-fructose => D-Mannose in the chloroplast. D-mannose aldose-ketose-isomerase (reversible) (EC 5.3.1.7), no gene assigned.
- D-Mannose => beta-D-fructose in the chloroplast. D-mannose aldose-ketose-isomerase (EC 5.3.1.7), no gene assigned.
- beta-D-fructose [chloroplast] + 2.572e-05 prot_A0A2K3D4U7 [cytosol] => alpha-D-glucose [chloroplast]. alpha-D-Glucose aldose-ketose-isomerase (reversible) (No1), encoded by A0A2K3D4U7.
- alpha-D-glucose + H+ + NADPH => NADP+ + D-Sorbitol in the chloroplast. D-Glucitol:NADP+ 1-oxidoreductase (reversible) (EC 1.1.1.21), encoded by A0A2K3DTP5 or A0A2K3DNN5.
- NADP+ + D-Sorbitol => alpha-D-glucose + H+ + NADPH in the chloroplast. D-Glucitol:NADP+ 1-oxidoreductase (EC 1.1.1.21), encoded by A0A2K3DTP5 or A0A2K3DNN5.
- alpha-D-glucose [chloroplast] + 2.572e-05 prot_A0A2K3D4U7 [cytosol] => beta-D-fructose [chloroplast]. alpha-D-Glucose aldose-ketose-isomerase (No1), encoded by A0A2K3D4U7.
- ATP + D-Mannose => pmet_AM6PTh in the chloroplast. ATP:D-mannose 6-phosphotransferase, chloroplast (arm), encoded by A8HQP1 or A8JGU7.
- 1.8618e-07 prot_A8HQP1 [cytosol] + pmet_AM6PTh [chloroplast] => ADP [chloroplast] + H+ [chloroplast] + D-Mannose 6-phosphate [chloroplast]. ATP:D-mannose 6-phosphotransferase, chloroplast (No1), encoded by A8HQP1.
- 7.3486e-05 prot_A8JGU7 [cytosol] + pmet_AM6PTh [chloroplast] => ADP [chloroplast] + H+ [chloroplast] + D-Mannose 6-phosphate [chloroplast]. ATP:D-mannose 6-phosphotransferase, chloroplast (No2), encoded by A8JGU7.
- ATP + D-Mannose => pmet_AM6PT in the cytosol. ATP:D-mannose 6-phosphotransferase (arm), encoded by A8HQP1 or A8JGU7.
- pmet_AM6PT + 1.8618e-07 prot_A8HQP1 => ADP + H+ + D-Mannose 6-phosphate in the cytosol. ATP:D-mannose 6-phosphotransferase (No1), encoded by A8HQP1.
- D-Mannose 6-phosphate + 1.3889e-05 prot_A0A2K3E3M9 => beta-D-Fructose 6-phosphate in the cytosol. D-mannose-6-phosphate aldose-ketose-isomerase (No1), encoded by A0A2K3E3M9.
- ATP + beta-D-Fructose 6-phosphate => ADP + D-Fructose 2,6-bisphosphate + H+ in the cytosol. ATP:D-fructose-6-phosphate 2-phosphotransferase (EC 2.7.1.105), encoded by A0A2K3CWA5 or A0A2K3CWB4 or A0A2K3CSW6.
- D-Fructose 2,6-bisphosphate + H2O => beta-D-Fructose 6-phosphate + Phosphate in the cytosol. D-Fructose-2,6-bisphosphate 2-phosphohydrolase (EC 3.1.3.46), encoded by A0A2K3CSW6.
- beta-D-Fructose 6-phosphate + 1.7147e-06 prot_A0A2K3E3M9 => D-Mannose 6-phosphate in the cytosol. D-mannose-6-phosphate aldose-ketose-isomerase (reversible) (No1), encoded by A0A2K3E3M9.
- D-Mannose 6-phosphate => pmet_MPPM in the cytosol. D-Mannose 6-phosphate 1,6-phosphomutase (arm), encoded by A0A2K3DV69 or A0A2K3CYC9.
- pmet_MPPM + 2.775e-05 prot_A0A2K3DV69 => D-mannose 1-phosphate in the cytosol. D-Mannose 6-phosphate 1,6-phosphomutase (No1), encoded by A0A2K3DV69.
- GTP + H+ + D-mannose 1-phosphate + 1.418e-06 prot_A8J3F9 => GDP-D-mannose + Diphosphate in the cytosol. GTP:alpha-D-mannose-1-phosphate guanylyltransferase (No1), encoded by A8J3F9.
- D-mannose 1-phosphate => pmet_MPPM_REV in the cytosol. D-Mannose 6-phosphate 1,6-phosphomutase (reversible) (arm), encoded by A0A2K3DV69 or A0A2K3CYC9.
- 6.3131e-05 prot_A0A2K3DV69 + pmet_MPPM_REV => D-Mannose 6-phosphate in the cytosol. D-Mannose 6-phosphate 1,6-phosphomutase (reversible) (No1), encoded by A0A2K3DV69.
- 6.3131e-05 prot_A0A2K3CYC9 + pmet_MPPM_REV => D-Mannose 6-phosphate in the cytosol. D-Mannose 6-phosphate 1,6-phosphomutase (reversible) (No2), encoded by A0A2K3CYC9.
- pmet_MPPM + 2.775e-05 prot_A0A2K3CYC9 => D-mannose 1-phosphate in the cytosol. D-Mannose 6-phosphate 1,6-phosphomutase (No2), encoded by A0A2K3CYC9.
- pmet_AM6PT + 7.3486e-05 prot_A8JGU7 => ADP + H+ + D-Mannose 6-phosphate in the cytosol. ATP:D-mannose 6-phosphotransferase (No2), encoded by A8JGU7.
- beta-D-Fructose 1,6-bisphosphate + H2O + 3.4294e-06 prot_A8IQL7 => beta-D-Fructose 6-phosphate + Phosphate in the cytosol. beta-D-Fructose 1,6-bisphosphate 1-phosphohydrolase (No1), encoded by A8IQL7.
- beta-D-Fructose 1,6-bisphosphate [chloroplast] + H2O [chloroplast] + 1.182e-05 prot_A8IKQ0 [cytosol] => beta-D-Fructose 6-phosphate [chloroplast] + Phosphate [chloroplast]. beta-D-Fructose 1,6-bisphosphate 1-phosphohydrolase, chloroplast (No1), encoded by A8IKQ0.

Subsystem: Fructose and mannose metabolism